Terpenoid backbone biosynthesis in an organism or community that the file does not name
Subsystem of model_iRV930 (hongzhonglu/AlphaGEM), a genome-scale metabolic model of an organism or community that the file does not name. It holds 12 reactions and 9 genes.

1. 2Acetyl-CoA=>CoA+Acetoacetyl-CoA, EC 2.3.1.9
   2 Acetyl-CoA → CoA + Acetoacetyl-CoA  (CYTOPLASM)
   Genes: ERG10 [CAALFM_C204310WA]

2. Acetyl-CoA+H2O+Acetoacetyl-CoA=>(S)-3-Hydroxy-3-methylglutaryl-CoA+CoA, EC 2.3.3.10
   Acetyl-CoA + Acetoacetyl-CoA + H2O → (S)-3-Hydroxy-3-methylglutaryl-CoA + CoA  (CYTOPLASM)
   Genes: ERG13 [CAALFM_CR09160CA]

3. (S)-3-Hydroxy-3-methylglutaryl-CoA+2NADPH+2H+<=>(R)-Mevalonate+CoA+2NADP+, EC 1.1.1.34
   2 NADPH + (S)-3-Hydroxy-3-methylglutaryl-CoA + 2 H+ ⇌ (R)-Mevalonate + CoA + 2 NADP+  (CYTOPLASM)
   Genes: HMG1 [CAALFM_C103780CA]

4. ATP+(R)-Mevalonate<=>ADP+(R)-5-Phosphomevalonate, EC 2.7.1.36
   ATP + (R)-Mevalonate ⇌ ADP + (R)-5-Phosphomevalonate  (CYTOPLASM)
   Genes: ERG12 [CAALFM_C109460WA]

5. ATP+(R)-5-Phosphomevalonate<=>ADP+(R)-5-Diphosphomevalonate, EC 2.7.4.2
   ATP + (R)-5-Phosphomevalonate ⇌ ADP + (R)-5-Diphosphomevalonate  (CYTOPLASM)
   Genes: ERG8 [CAALFM_C401870CA]

6. ATP+(R)-5-Diphosphomevalonate=>ADP+Orthophosphate+Isopentenyldiphosphate+CO2, EC 4.1.1.33
   (R)-5-Diphosphomevalonate + ATP → ADP + Orthophosphate + CO2 + Isopentenyl diphosphate  (CYTOPLASM)
   Genes: MVD [CAALFM_C100070WA]

7. Isopentenyldiphosphate<=>Dimethylallyldiphosphate, EC 5.3.3.2
   Isopentenyl diphosphate ⇌ Dimethylallyl diphosphate  (CYTOPLASM)
   Genes: IDI1 [CAALFM_C402280WA]

8. Dimethylallyldiphosphate+Isopentenyldiphosphate=>Diphosphate+Geranyldiphosphate, EC 2.5.1.1
   Dimethylallyl diphosphate + Isopentenyl diphosphate → Geranyl diphosphate + Diphosphate  (CYTOPLASM)
   Genes: ERG20 [CAALFM_C204580WA] or BTS1 [CAALFM_C503620WA]

9. Geranyldiphosphate+Isopentenyldiphosphate=>Diphosphate+trans,trans-Farnesyldiphosphate, EC 2.5.1.10
   Geranyl diphosphate + Isopentenyl diphosphate → trans,trans-Farnesyl diphosphate + Diphosphate  (CYTOPLASM)
   Genes: ERG20 [CAALFM_C204580WA] or BTS1 [CAALFM_C503620WA]

10. trans,trans-Farnesyldiphosphate+3Isopentenyldiphosphate<=>all-trans-Hexaprenyldiphosphate+3Diphosphate, EC 2.5.1.83
   trans,trans-Farnesyl diphosphate + 3 Isopentenyl diphosphate ⇌ all-trans-Hexaprenyl diphosphate + 3 Diphosphate  (CYTOPLASM)

11. Geranylgeranyldiphosphate+2Isopentenyldiphosphate<=>all-trans-Hexaprenyldiphosphate+2Diphosphate, EC 2.5.1.82
   Geranylgeranyl diphosphate + 2 Isopentenyl diphosphate ⇌ all-trans-Hexaprenyl diphosphate + 2 Diphosphate  (CYTOPLASM)

12. trans,trans-Farnesyldiphosphate+Isopentenyldiphosphate=>Diphosphate+Geranylgeranyldiphosphate, EC 2.5.1.29
   trans,trans-Farnesyl diphosphate + Isopentenyl diphosphate → Diphosphate + Geranylgeranyl diphosphate  (CYTOPLASM)
   Genes: BTS1 [CAALFM_C503620WA]